Path2Models BMID000000142453: Naphthalene degradation
Organism: Alteromonas macleodii (strain Black Sea 11)
2 reactions and 1 gene.
The model assigns no subsystems; reactions are grouped by the KEGG pathway of their KEGG reaction, so a group may be only a fragment of its pathway. Arrows are two-way because the pipeline did not curate directions.

reaction | equation | compartment | EC | gene rule | PMID
MNXR16994_i: 1-hydroxymethylnaphthalene:NAD+ oxidoreductase | H(+) + NADH(2-) + 1-naphthaldehyde <-> (1-naphthyl)methanol + NAD(+) | intracellular | 1.1.1.1 | AMBLS11_14350 | -
MNXR12173_i: (2-naphthyl)methanol:NAD+ oxidoreductase | H(+) + NADH(2-) + 2-naphthaldehyde <-> (2-naphthyl)methanol + NAD(+) | intracellular | 1.1.1.1, 1.1.1.90 | AMBLS11_14350 | -